SRR9275024.asm1 (Gibbons-Lab/2021_microbiome_course_data): Glycolysis / Gluconeogenesis
Organism: an organism or community that the file does not name
24 reactions and 25 genes.
The model file names no subsystems; reactions are grouped by the subsystem or pathway that their identifiers have in BiGG, VMH, KEGG or MetaCyc, so a group may be only a fragment of its pathway.

1. Alcohol dehydrogenase (ethanol, NADP) (ALCD2y), EC 1.1.1.1, 1.1.1.184, 1.1.1.2, 1.1.1.21, 1.1.1.71
   Ethanol + NADP+ <=> Acetaldehyde + H+ + NADPH  (cytosol)
   Genes: k141_14_52 or k141_17_71 or k141_74_83

2. Enolase (ENO), EC 4.2.1.11
   D-Glycerate 2-phosphate <=> H2O + Phosphoenolpyruvate  (cytosol)
   Genes: k141_13_24

3. Pyruvate kinase (PYK), EC 2.7.1.40
   ADP + H+ + Phosphoenolpyruvate => ATP + Pyruvate  (cytosol)
   Genes: k141_13_58

4. L-lactate dehydrogenase (LDH_L), EC 1.1.1.27
   L-Lactate + NAD+ <=> H+ + NADH + Pyruvate  (cytosol)
   Genes: k141_17_55 or k141_33_46 or (k141_17_55 and k141_33_46)

5. Pyruvate dehydrogenase (PDH), EC 1.2.1.51, 1.2.4.1, 1.8.1.4, 2.3.1.12
   CoA + NAD+ + Pyruvate => Acetyl-CoA + CO2 + NADH  (cytosol)
   Genes: k141_58_8 or k141_61_95

6. Fructose-bisphosphate aldolase (FBA), EC 4.1.2.13
   D-Fructose 1,6-bisphosphate <=> Dihydroxyacetone phosphate + Glyceraldehyde 3-phosphate  (cytosol)
   Genes: k141_49_6

7. Triose-phosphate isomerase (TPI), EC 5.3.1.1
   Dihydroxyacetone phosphate <=> Glyceraldehyde 3-phosphate  (cytosol)
   Genes: k141_33_43 or k141_33_44

8. Glyceraldehyde-3-phosphate dehydrogenase (GAPD), EC 1.2.1.12, 1.2.1.59
   Glyceraldehyde 3-phosphate + NAD+ + Phosphate <=> 3-Phospho-D-glyceroyl phosphate + H+ + NADH  (cytosol)
   Genes: k141_17_7

9. Glyceraldehyde-3-phosphate dehydrogenase (NAD(P)+) (phosphorylating) (GAPDi_nadp), EC 1.2.1.13, 1.2.1.59
   3-Phospho-D-glyceroyl phosphate + H+ + NADPH => Glyceraldehyde 3-phosphate + NADP+ + Phosphate  (cytosol)
   Genes: k141_17_7

10. Phosphoglycerate kinase (PGK), EC 2.7.2.3
   3-Phospho-D-glycerate + ATP <=> 3-Phospho-D-glyceroyl phosphate + ADP  (cytosol)
   Genes: k141_33_43

11. Fructose-bisphosphatase (FBP), EC 3.1.3.11
   D-Fructose 1,6-bisphosphate + H2O => D-Fructose 6-phosphate + Phosphate  (cytosol)
   Genes: k141_25_26 or k141_53_148

12. Glucose 6 phosphate isomerase (G6PI3), EC 5.3.1.9
   Beta D glucose 6 phosphate <=> D-Fructose 6-phosphate  (cytosol)
   Genes: k141_36_21

13. Glucose-6-phosphate isomerase (PGI), EC 5.3.1.9
   D-Glucose 6-phosphate <=> D-Fructose 6-phosphate  (cytosol)
   Genes: k141_36_21

14. Glucose-6-phosphateisomerase,glycosome (PGI1c)
   Alpha-D-glucose 6 phosphate <=> D-Fructose 6-phosphate  (cytosol)
   Genes: k141_36_21

15. Glucose-1-phosphatase (G1PP), EC 3.1.3.10
   D-Glucose 1-phosphate + H2O => D-Glucose + Phosphate  (cytosol)
   Genes: k141_13_7 or k141_25_26

16. GalMr_2
   Alpha D-glucose <=> D-Glucose  (cytosol)

17. Hexokinase (D-glucose:ATP) (HEX1), EC 2.7.1.1, 2.7.1.2
   ATP + D-Glucose => ADP + D-Glucose 6-phosphate + H+  (cytosol)
   Genes: k141_14_43 or k141_53_83

18. Glucose-6-phosphate phosphatase (G6PP), EC 3.1.3.58, 3.1.3.9
   D-Glucose 6-phosphate + H2O => D-Glucose + Phosphate  (cytosol)
   Genes: k141_13_7 or k141_53_83

19. Glycine-cleavage complex (GCCc), EC 1.8.1.4
   Dihydrolipolprotein H2S2X + NAD+ => H+ + Lipoylprotein S2X + NADH  (cytosol)
   Genes: k141_58_8 or k141_61_95 or (k141_16_18 and k141_61_95)

20. Glucose-1-phosphate adenylyltransferase (GLGC), EC 2.7.7.27
   ATP + D-Glucose 1-phosphate + H+ => ADPglucose + Diphosphate  (cytosol)
   Genes: k141_25_171

21. Glucokinase/hexokinase (glc-A) (GLUKA_1)
   ATP + Alpha D-glucose => ADP + Alpha-D-glucose 6 phosphate + H+  (cytosol)
   Genes: k141_14_43

22. Phosphoglycerate mutase (PGM), EC 5.4.2.1, 5.4.2.11, 5.4.2.12
   D-Glycerate 2-phosphate <=> 3-Phospho-D-glycerate  (cytosol)
   Genes: k141_14_8 or k141_25_190

23. 1,4-alpha-glucan branching enzyme (glycogen -> bglycogen) (GLBRAN2), EC 2.4.1.18
   Glycogen C6H10O5 => Branching glycogen  (cytosol)
   Genes: k141_13_47

24. Glycogen debranching enzyme (bglycogen -> glycogen) (GLDBRAN2), EC 2.4.1.18
   Branching glycogen => Glycogen C6H10O5  (cytosol)
   Genes: k141_66_26

Genes: k141_14_52, k141_17_71, k141_74_83, k141_13_24, k141_49_6, k141_25_26, k141_53_148, k141_13_7, k141_36_21, k141_53_83, k141_17_7, k141_58_8, k141_61_95, k141_16_18, k141_13_47, k141_66_26, k141_25_171, k141_14_43, k141_17_55, k141_33_46, k141_33_43, k141_14_8, k141_25_190, k141_13_58, k141_33_44